One subsystem of SRR9275516.asm1 (Gibbons-Lab/2021_microbiome_course_data), a genome-scale metabolic model of an organism or community that the file does not name: 30 reactions and 19 genes.
The model file names no subsystems; reactions are grouped by the subsystem or pathway that their identifiers have in BiGG, VMH, KEGG or MetaCyc, so a group may be only a fragment of its pathway.

reaction | equation | compartment | EC | gene rule | PMID
4-aminobutyrate transaminase | 4-Aminobutanoate + 2-Oxoglutarate => L-Glutamate + Succinic semialdehyde | cytosol | 2.6.1.19 | k141_13_152 | -
N-acetylglutamate synthase | Acetyl-CoA + L-Glutamate => N-Acetyl-L-glutamate + Coenzyme A + H+ | cytosol | 2.3.1.1 | k141_13_153 or k141_13_154 | -
Acetylglutamate kinase | N-Acetyl-L-glutamate + ATP => N-Acetyl-L-glutamyl 5-phosphate + ADP | cytosol | 2.7.2.8 | k141_13_153 | -
N-acetyl-g-glutamyl-phosphate reductase | N-Acetyl-L-glutamate 5-semialdehyde + Nicotinamide adenine dinucleotide phosphate + Phosphate <=> N-Acetyl-L-glutamyl 5-phosphate + H+ + Nicotinamide adenine dinucleotide phosphate - reduced | cytosol | 1.2.1.38 | k141_13_155 | -
Acetylornithine transaminase | N2-Acetyl-L-ornithine + 2-Oxoglutarate <=> N-Acetyl-L-glutamate 5-semialdehyde + L-Glutamate | cytosol | 2.6.1.11 | k141_13_152 | -
Glutamate 5-kinase | ATP + L-Glutamate => ADP + L-Glutamate 5-phosphate | cytosol | 2.7.2.11 | k141_13_131 or k141_22_246 | -
Glutamate-5-semialdehyde dehydrogenase | L-Glutamate 5-phosphate + H+ + Nicotinamide adenine dinucleotide phosphate - reduced => L-Glutamate 5-semialdehyde + Nicotinamide adenine dinucleotide phosphate + Phosphate | cytosol | 1.2.1.41 | k141_13_131 | -
L-glutamate 5-semialdehyde dehydratase (spontaneous) | L-Glutamate 5-semialdehyde => 1-Pyrroline-5-carboxylate + H2O + H+ | cytosol | - | none (spontaneous) | -
Pyrroline-5-carboxylate reductase | 1-Pyrroline-5-carboxylate + 2 H+ + Nicotinamide adenine dinucleotide phosphate - reduced => Nicotinamide adenine dinucleotide phosphate + L-Proline | cytosol | 1.5.1.2 | k141_22_613 | -
Pyrroline-5-carboxylate reductase(nadh) | 1-Pyrroline-5-carboxylate + 2 H+ + Nicotinamide adenine dinucleotide - reduced => Nicotinamide adenine dinucleotide + L-Proline | cytosol | 1.5.1.2, 1.5.99.8 | k141_22_613 | -
Ornithine transaminase | 2-Oxoglutarate + Ornithine <=> L-Glutamate 5-semialdehyde + L-Glutamate | cytosol | 2.6.1.13 | k141_13_152 | -
Glutamate 5 semialdehyde dehydrogenase | L-Glutamate 5-phosphate + H+ + Nicotinamide adenine dinucleotide - reduced => L-Glutamate 5-semialdehyde + Nicotinamide adenine dinucleotide + Phosphate | cytosol | 1.2.1.41 | k141_13_131 | -
Succinate-semialdehyde dehydrogenase (NAD) | H2O + Nicotinamide adenine dinucleotide + Succinic semialdehyde => 2 H+ + Nicotinamide adenine dinucleotide - reduced + Succinate | cytosol | 1.2.1.16, 1.2.1.24 | k141_22_320 | -
Succinate-semialdehyde dehydrogenase (NADP) | H2O + Nicotinamide adenine dinucleotide phosphate + Succinic semialdehyde => 2 H+ + Nicotinamide adenine dinucleotide phosphate - reduced + Succinate | cytosol | 1.2.1.16, 1.2.1.79 | k141_22_320 | -
Acetylornithine deacetylase | N2-Acetyl-L-ornithine + H2O => Acetate + Ornithine | cytosol | 3.5.1.14, 3.5.1.16 | k141_13_154 or k141_8_16 | -
Ornithine carbamoyltransferase | Carbamoyl phosphate + Ornithine <=> L-Citrulline + H+ + Phosphate | cytosol | 2.1.3.3 | k141_13_151 | -
Argininosuccinate synthase | L-Aspartate + ATP + L-Citrulline => AMP + N(omega)-(L-Arginino)succinate + H+ + Diphosphate | cytosol | 6.3.4.5 | k141_13_148 or k141_13_149 | -
Argininosuccinate lyase | N(omega)-(L-Arginino)succinate <=> L-Arginine + Fumarate | cytosol | 4.3.2.1 | k141_13_148 or k141_22_560 | -
L Arginine pyruvate transaminase | L-Arginine + Pyruvate <=> 2-Oxoarginine + L-Alanine | cytosol | 2.6.1.84 | k141_22_247 | -
Adenosylmethionine decarboxylase | S-Adenosyl-L-methionine + H+ => S-Adenosylmethioninamine + CO2 | cytosol | 4.1.1.50 | - | -
Spermidine synthase | S-Adenosylmethioninamine + Putrescine => 5-Methylthioadenosine + H+ + Spermidine | cytosol | 2.5.1.16 | - | -
Methylthioadenosine nucleosidase | 5-Methylthioadenosine + H2O => 5-Methylthio-D-ribose + Adenine | cytosol | 3.2.2.16, 3.2.2.9 | k141_22_277 | -
5-methylthioribose kinase | 5-Methylthio-D-ribose + ATP => 5-Methylthio-5-deoxy-D-ribose 1-phosphate + ADP + H+ | cytosol | 2.7.1.100 | - | -
5-methylthioribose-1-phosphate isomerase | 5-Methylthio-5-deoxy-D-ribose 1-phosphate <=> 5-Methylthio-5-deoxy-D-ribulose 1-phosphate | cytosol | 5.3.1.23 | - | -
5-Methylthio-5-deoxy-D-ribulose 1-phosphate dehydratase | 5-Methylthio-5-deoxy-D-ribulose 1-phosphate => 2,3-diketo-5-methylthio-1-phosphopentane + H2O | cytosol | 4.2.1.109 | - | -
Carbamoyl-phosphate synthase (glutamine-hydrolysing) | 2 ATP + L-Glutamine + H2O + Bicarbonate => 2 ADP + Carbamoyl phosphate + L-Glutamate + 2 H+ + Phosphate | cytosol | 6.3.5.5 | k141_22_540 or k141_22_541 or k141_22_783 or (k141_22_211 and k141_22_541) or (k141_22_540 and k141_22_541) | -
L erythro 4 Hydroxyglutamate2 oxoglutarate aminotransferase | 2-Oxoglutarate + L erythro 4 Hydroxyglutamate => 4 Hydroxy 2 oxoglutarate + L-Glutamate | cytosol | 2.6.1.23 | k141_22_247 | -
L hydroxyproline reductase  NADP | L 1 Pyrroline 3 hydroxy 5 carboxylate + 2 H+ + Nicotinamide adenine dinucleotide phosphate - reduced <=> Trans 4 Hydroxy L proline + Nicotinamide adenine dinucleotide phosphate | cytosol | 1.5.1.12, 1.5.1.2 | k141_22_613 | -
Trans-4-Hydroxy-L-proline:NAD+ 5-oxidoreductase Arginine and proline metabolism EC:1.5.1.2 | Trans 4 Hydroxy L proline + Nicotinamide adenine dinucleotide <=> L 1 Pyrroline 3 hydroxy 5 carboxylate + 2 H+ + Nicotinamide adenine dinucleotide - reduced | cytosol | 1.5.1.12, 1.5.1.2 | k141_22_613 | -
L-1-pyrroline-3-hydroxy-5-carboxylate dehydrogenase | L 1 Pyrroline 3 hydroxy 5 carboxylate + 2 H2O + Nicotinamide adenine dinucleotide => L erythro 4 Hydroxyglutamate + H+ + Nicotinamide adenine dinucleotide - reduced | cytosol | 1.2.1.88, 1.5.1.12 | - | -

Genes: k141_13_152, k141_13_153, k141_13_154, k141_8_16, k141_13_155, k141_13_148, k141_22_560, k141_13_149, k141_22_247, k141_22_540, k141_22_541, k141_22_783, k141_22_211, k141_13_131, k141_22_246, k141_22_613, k141_22_277, k141_13_151, k141_22_320

Subsystem: Arginine and proline metabolism